One subsystem of SRR9274694.asm1 (Gibbons-Lab/2021_microbiome_course_data), a genome-scale metabolic model of an organism or community that the file does not name: 9 reactions and 12 genes.
The model file names no subsystems; reactions are grouped by the subsystem or pathway that their identifiers have in BiGG, VMH, KEGG or MetaCyc, so a group may be only a fragment of its pathway.

- Trans-2-Methylbut-2-enoyl-CoA + H2O → (S)-3-Hydroxy-2-methylbutyryl-CoA in the cytosol. 2 Methylprop 2 enoyl CoA  2 Methylbut 2 enoyl CoA (EC 4.2.1.17), encoded by k141_224_32 or k141_2580_2.
- (S)-3-Hydroxy-2-methylbutyryl-CoA + NAD+ ⇌ 2-Methyl-3-acetoacetyl-CoA + H+ + NADH in the cytosol. 3 hydroxyacyl CoA dehydrogenase  2 Methylacetoacetyl CoA (EC 1.1.1.178, 1.1.1.35), encoded by k141_294_33 or k141_309_13.
- 2-Methyl-3-acetoacetyl-CoA + CoA → Acetyl-CoA + Propanoyl-CoA in the cytosol. 2-Methylacetyl-CoA thiolase (EC 2.3.1.16, 2.3.1.9), no gene assigned.
- 3-Methylbut-2-enoyl-CoA + ATP + Bicarbonate → 3-Methylglutaconyl-CoA + ADP + H+ + Phosphate in the cytosol. Methylcrotonoyl-CoA carboxylase (EC 6.4.1.4), encoded by k141_1925_107 or (k141_1925_107 and k141_1925_109).
- 3-Methylglutaconyl-CoA + H2O ⇌ Hydroxymethylglutaryl CoA in the cytosol. Methylglutaconyl-CoA hydratase (EC 4.2.1.18), no gene assigned.
- 4-Methyl-2-oxopentanoate + CoA + NAD+ ⇌ CO2 + Isovaleryl-CoA + NADH in the cytosol. 2-oxoisovalerate dehydrogenase (acylating; 4-methyl-2-oxopentaoate) (EC 1.2.1.25), encoded by (k141_211_193 and k141_2575_13) or (k141_2575_13 and k141_2575_14) or (k141_2575_13 and k141_695_16) or (k141_2575_11 and k141_2575_13 and k141_2575_14) or (k141_2575_13 and k141_2575_14 and k141_695_16) or (k141_2575_13 and k141_2575_14 and k141_722_71).
- 3-Methyl-2-oxobutanoate + CoA + NAD+ → CO2 + Isobutyryl-CoA + NADH in the cytosol. 2-oxoisovalerate dehydrogenase (acylating; 3-methyl-2-oxobutanoate) (EC 1.2.1.25), encoded by (k141_211_193 and k141_2575_13) or (k141_2575_13 and k141_2575_14) or (k141_2575_13 and k141_695_16) or (k141_2575_11 and k141_2575_13 and k141_2575_14) or (k141_2575_13 and k141_2575_14 and k141_695_16) or (k141_2575_13 and k141_2575_14 and k141_722_71).
- FAD + Isobutyryl-CoA ⇌ 2-Methylprop-2-enoyl-CoA + FADH2 in the cytosol. R02661, no gene assigned.
- (S)-3-Methyl-2-oxopentanoate + CoA + NAD+ → 2-Methylbutanoyl-CoA + CO2 + NADH in the cytosol. 2-oxoisovalerate dehydrogenase (acylating; 3-methyl-2-oxopentanoate) (EC 1.2.1.25), encoded by (k141_211_193 and k141_2575_13) or (k141_2575_13 and k141_2575_14) or (k141_2575_13 and k141_695_16) or (k141_2575_11 and k141_2575_13 and k141_2575_14) or (k141_2575_13 and k141_2575_14 and k141_695_16) or (k141_2575_13 and k141_2575_14 and k141_722_71).

Genes: k141_224_32, k141_2580_2, k141_294_33, k141_309_13, k141_1925_107, k141_1925_109, k141_211_193, k141_2575_13, k141_2575_14, k141_695_16, k141_2575_11, k141_722_71

Subsystem: Valine, leucine and isoleucine degradation